JX_bin_16_pep (JianfengLiu1/Biohydrogen_GEMs_iMeta): Nucleotide Salvage Pathway
Organism: an organism or community that the file does not name
62 reactions and 22 genes.
The model file names no subsystems; reactions are grouped by the subsystem or pathway that their identifiers have in BiGG, VMH, KEGG or MetaCyc, so a group may be only a fragment of its pathway.

1. Adenylate kinase, EC 2.7.4.3
   AMP + ATP ⇌ 2 ADP  (cytosol)
   Genes: JX_bin_16_GM001582

2. Adentylate kinase (GTP), EC 2.7.4.10, 2.7.4.4
   AMP + GTP ⇌ ADP + GDP  (cytosol)
   Genes: JX_bin_16_GM001582

3. ATP amine hydrolysis (spontaneous), EC 3.5.4.17, 3.5.4.18
   ATP + H2O + H+ → ITP + Ammonium  (cytosol)
   Genes: none (spontaneous)

4. Adentylate kinase (ITP)
   AMP + ITP ⇌ ADP + IDP  (cytosol)
   Genes: JX_bin_16_GM001582

5. Nucleoside triphosphate pyrophosphorylase (itp), EC 3.6.1.-, 3.6.1.8, 3.6.1.9
   H2O + ITP → H+ + IMP + Diphosphate  (cytosol)
   Genes: JX_bin_16_GM001056

6. Cytosine deaminase, EC 3.5.4.1
   Cytosine + H2O + H+ → Ammonium + Uracil  (cytosol)
   Genes: JX_bin_16_GM000261

7. Deoxyuridine phosphorylase, EC 2.4.2.1, 2.4.2.2, 2.4.2.3, 2.4.2.4
   Deoxyuridine + Phosphate ⇌ 2-Deoxy-D-ribose 1-phosphate + Uracil  (cytosol)
   Genes: JX_bin_16_GM000104

8. Purine-nucleoside phosphorylase (Deoxyguanosine), EC 2.4.2.1, 2.4.2.4
   Deoxyguanosine + Phosphate ⇌ 2-Deoxy-D-ribose 1-phosphate + Guanine  (cytosol)

9. Purine-nucleoside phosphorylase (Deoxyinosine), EC 2.4.2.1, 2.4.2.4
   Deoxyinosine + Phosphate ⇌ 2-Deoxy-D-ribose 1-phosphate + Hypoxanthine  (cytosol)

10. Thymidine phosphorylase, EC 2.4.2.2, 2.4.2.4
   Phosphate + Thymidine ⇌ 2-Deoxy-D-ribose 1-phosphate + Thymine  (cytosol)
   Genes: JX_bin_16_GM000104

11. Hypoxanthine phosphoribosyltransferase (Hypoxanthine), EC 2.4.2.8
   Hypoxanthine + 5-Phospho-alpha-D-ribose 1-diphosphate → IMP + Diphosphate  (cytosol)
   Genes: JX_bin_16_GM000187

12. Guanine phosphoribosyltransferase, EC 2.4.2.22, 2.4.2.7, 2.4.2.8
   Guanine + 5-Phospho-alpha-D-ribose 1-diphosphate → GMP + Diphosphate  (cytosol)
   Genes: JX_bin_16_GM000187

13. Guanine deaminase, EC 3.5.4.3
   Guanine + H2O + H+ → Xanthine + Ammonium  (cytosol)

14. Purine-nucleoside phosphorylase (Xanthosine), EC 2.4.2.-, 2.4.2.1
   Phosphate + Xanthosine ⇌ Alpha-D-Ribose 1-phosphate + Xanthine  (cytosol)

15. Purine-nucleoside phosphorylase (Adenosine), EC 2.4.2.1
   Adenosine + Phosphate ⇌ Adenine + Alpha-D-Ribose 1-phosphate  (cytosol)
   Genes: JX_bin_16_GM001478

16. Pyrimidine-nucleoside phosphorylase (uracil), EC 2.4.2.2, 2.4.2.3
   Phosphate + Uridine ⇌ Alpha-D-Ribose 1-phosphate + Uracil  (cytosol)
   Genes: JX_bin_16_GM000104

17. Uracil phosphoribosyltransferase, EC 2.4.2.9
   5-Phospho-alpha-D-ribose 1-diphosphate + Uracil → Diphosphate + UMP  (cytosol)
   Genes: JX_bin_16_GM001026

18. 5'-nucleotidase (UMP), EC 3.1.3.5
   H2O + UMP → Phosphate + Uridine  (cytosol)
   Genes: JX_bin_16_GM000748

19. UMP kinase, EC 2.7.4.14, 2.7.4.22, 2.7.4.4
   ATP + UMP ⇌ ADP + UDP  (cytosol)
   Genes: JX_bin_16_GM000895 or JX_bin_16_GM001134

20. Xanthine dehydrogenase, EC 1.17.1.4
   H2O + NAD+ + Xanthine → H+ + NADH + Urate  (cytosol)

21. Cytidylate kinase (CMP), EC 2.7.4.14, 2.7.4.25
   ATP + CMP ⇌ ADP + CDP  (cytosol)
   Genes: JX_bin_16_GM001134

22. Ribonucleoside-diphosphate reductase (CDP), EC 1.17.4.1
   CDP + Reduced thioredoxin → DCDP + H2O + Oxidized thioredoxin  (cytosol)
   Genes: JX_bin_16_GM000135

23. Cytidylate kinase (dCMP), EC 2.7.4.13, 2.7.4.14, 2.7.4.25
   ATP + DCMP ⇌ ADP + DCDP  (cytosol)
   Genes: JX_bin_16_GM001134

24. Nucleoside-diphosphate kinase (ATP:dCDP), EC 2.7.4.6
   ATP + DCDP ⇌ ADP + DCTP  (cytosol)

25. Nucleoside triphosphate pyrophosphorylase (dctp), EC 3.6.1.12, 3.6.1.65, 3.6.1.9
   DCTP + H2O → DCMP + H+ + Diphosphate  (cytosol)
   Genes: JX_bin_16_GM001056

26. 5'-nucleotidase (dCMP), EC 3.1.3.5, 3.1.3.89
   DCMP + H2O → Deoxycytidine + Phosphate  (cytosol)
   Genes: JX_bin_16_GM000748

27. Deoxycytidine deaminase, EC 3.5.4.5
   Deoxycytidine + H2O + H+ → Deoxyuridine + Ammonium  (cytosol)
   Genes: JX_bin_16_GM000982 or JX_bin_16_GM001511

28. Deoxyuridine kinase (ATP:Deoxyuridine), EC 2.7.1.145, 2.7.1.21
   ATP + Deoxyuridine → ADP + DUMP + H+  (cytosol)

29. 5'-nucleotidase (dUMP), EC 3.1.3.5, 3.1.3.89
   DUMP + H2O → Deoxyuridine + Phosphate  (cytosol)
   Genes: JX_bin_16_GM000748

30. Uridylate kinase (dUMP), EC 2.7.4.13, 2.7.4.4, 2.7.4.9
   ATP + DUMP ⇌ ADP + DUDP  (cytosol)
   Genes: JX_bin_16_GM000895

31. Nucleoside-diphosphate kinase (ATP:CDP), EC 2.7.4.6
   CDP + ATP ⇌ ADP + CTP  (cytosol)

32. Nucleoside-triphosphatase (CTP), EC 3.6.1.15, 3.6.1.5
   CTP + H2O → CDP + H+ + Phosphate  (cytosol)
   Genes: JX_bin_16_GM000203

33. Nucleoside triphosphate pyrophosphorylase (ctp), EC 3.6.1.65, 3.6.1.8, 3.6.1.9
   CTP + H2O → CMP + H+ + Diphosphate  (cytosol)
   Genes: JX_bin_16_GM001056

34. DATP amine hydrolysis (spontaneous)
   DATP + H2O + H+ → DITP(4-) + Ammonium  (cytosol)
   Genes: none (spontaneous)

35. Nucleoside triphosphate pyrophosphorylase (ditp), EC 3.6.1.-, 3.6.1.66
   DITP(4-) + H2O → DIMP C10H12N4O7P + H+ + Diphosphate  (cytosol)
   Genes: JX_bin_16_GM000204 or JX_bin_16_GM001056

36. 5'-nucleotidase (dIMP)
   DIMP C10H12N4O7P + H2O → Deoxyinosine + Phosphate  (cytosol)
   Genes: JX_bin_16_GM000748

37. Diguanylate cyclase
   2 GTP → Cyclic diguanosine monophosphate + 2 Diphosphate  (cytosol)
   Genes: JX_bin_16_GM000349 or JX_bin_16_GM000976

38. GTP amine hydrolysis (spontaneous)
   GTP + H2O + H+ → Ammonium + XTP  (cytosol)
   Genes: none (spontaneous)

39. Nucleoside triphosphate pyrophosphorylase (xtp), EC 3.6.1.-, 3.6.1.66
   H2O + XTP → H+ + Diphosphate + Xanthosine 5'-phosphate  (cytosol)
   Genes: JX_bin_16_GM000204

40. 5'-nucleotidase (XMP), EC 3.1.3.5
   H2O + Xanthosine 5'-phosphate → Xanthosine + Phosphate  (cytosol)

41. Linear diguanylate phosphodiesterase
   5-Phosphoguanylyl(3->5)guanosine + H2O → 2 GMP + H+  (cytosol)

42. Nicotinate-nucleotide adenylyltransferase, EC 2.7.7.1, 2.7.7.18
   ATP + H+ + Nicotinate D-ribonucleotide ⇌ Deamino-NAD+ + Diphosphate  (cytosol)
   Genes: JX_bin_16_GM001179

43. 5'-nucleotidase (CMP), EC 3.1.3.5, 3.1.3.91
   CMP + H2O → Cytidine + Phosphate  (cytosol)
   Genes: JX_bin_16_GM000748

44. Cytidine deaminase, EC 3.5.4.5
   Cytidine + H2O + H+ → Ammonium + Uridine  (cytosol)
   Genes: JX_bin_16_GM000982

45. 5'-nucleotidase (AMP), EC 3.1.3.5
   AMP + H2O → Adenosine + Phosphate  (cytosol)
   Genes: JX_bin_16_GM000748

46. Adenosine kinase, EC 2.7.1.20, 2.7.1.74
   Adenosine + ATP → ADP + AMP + H+  (cytosol)
   Genes: JX_bin_16_GM001582

47. Nucleoside-triphosphatase (GTP), EC 3.6.1.15, 3.6.1.5, 3.6.5.1, 3.6.5.2, 3.6.5.3, 3.6.5.4, 3.6.5.5, 3.6.5.6
   GTP + H2O → GDP + H+ + Phosphate  (cytosol)
   Genes: JX_bin_16_GM000226 or JX_bin_16_GM001298

48. Nucleoside triphosphate pyrophosphorylase (dgtp), EC 3.6.1.-, 3.6.1.19, 3.6.1.9
   DGTP + H2O → DGMP + H+ + Diphosphate  (cytosol)
   Genes: JX_bin_16_GM001056

49. 5'-nucleotidase (dGMP), EC 3.1.3.5, 3.1.3.89
   DGMP + H2O → Deoxyguanosine + Phosphate  (cytosol)
   Genes: JX_bin_16_GM000748

50. Nucleoside triphosphate pyrophosphorylase (gtp), EC 3.6.1.-, 3.6.1.8, 3.6.1.9
   GTP + H2O → GMP + H+ + Diphosphate  (cytosol)
   Genes: JX_bin_16_GM001056

51. Nucleoside triphosphate pyrophosphorylase (datp), EC 3.6.1.19, 3.6.1.9
   DATP + H2O → DAMP + H+ + Diphosphate  (cytosol)
   Genes: JX_bin_16_GM001056

52. Deoxyadenylate kinase, EC 2.7.4.11, 2.7.4.13, 2.7.4.3
   ATP + DAMP ⇌ ADP + DADP  (cytosol)
   Genes: JX_bin_16_GM001582

53. Nucleoside triphosphate pyrophosphorylase (atp), EC 3.6.1.8, 3.6.1.9
   ATP + H2O → AMP + H+ + Diphosphate  (cytosol)
   Genes: JX_bin_16_GM001056

54. Nucleoside triphosphate pyrophosphorylase (dttp), EC 3.6.1.19, 3.6.1.9
   DTTP + H2O → DTMP + H+ + Diphosphate  (cytosol)
   Genes: JX_bin_16_GM001056 or JX_bin_16_GM001621

55. DTMP kinase, EC 2.7.4.12, 2.7.4.13, 2.7.4.9
   ATP + DTMP ⇌ ADP + DTDP  (cytosol)

56. 5'-nucleotidase (dTMP), EC 3.1.3.35, 3.1.3.5, 3.1.3.89
   DTMP + H2O → Phosphate + Thymidine  (cytosol)
   Genes: JX_bin_16_GM000748

57. Nucleoside triphosphate tripolyhydrolase, EC 3.1.5.1
   DGTP + H2O → Deoxyguanosine + Inorganic triphosphate  (cytosol)
   Genes: JX_bin_16_GM000563

58. Pyruvate kinase(2), EC 2.7.1.40
   H+ + Phosphoenolpyruvate + UDP → Pyruvate + UTP  (cytosol)

59. Nucleoside triphosphate pyrophosphorylase (utp), EC 3.6.1.8, 3.6.1.9
   H2O + UTP → H+ + Diphosphate + UMP  (cytosol)
   Genes: JX_bin_16_GM001056 or JX_bin_16_GM001621

60. Ribonucleoside-diphosphate reductase (ADP), EC 1.17.4.1
   ADP + Reduced thioredoxin → DADP + H2O + Oxidized thioredoxin  (cytosol)
   Genes: JX_bin_16_GM000135

61. Ribonucleoside-diphosphate reductase (GDP), EC 1.17.4.1
   GDP + Reduced thioredoxin → DGDP + H2O + Oxidized thioredoxin  (cytosol)
   Genes: JX_bin_16_GM000135

62. Ribonucleoside-diphosphate reductase (UDP), EC 1.17.4.1
   Reduced thioredoxin + UDP → DUDP + H2O + Oxidized thioredoxin  (cytosol)
   Genes: JX_bin_16_GM000135

Genes: JX_bin_16_GM001582, JX_bin_16_GM000261, JX_bin_16_GM000982, JX_bin_16_GM001134, JX_bin_16_GM001511, JX_bin_16_GM000349, JX_bin_16_GM000976, JX_bin_16_GM000104, JX_bin_16_GM000187, JX_bin_16_GM001179, JX_bin_16_GM000748, JX_bin_16_GM000226, JX_bin_16_GM001298, JX_bin_16_GM000203, JX_bin_16_GM001056, JX_bin_16_GM000204, JX_bin_16_GM001621, JX_bin_16_GM000563, JX_bin_16_GM001478, JX_bin_16_GM000135, JX_bin_16_GM000895, JX_bin_16_GM001026